Cardiolipin Biosynthesis CL(i-14:0/i-15:0/18:2(9Z,11Z)/i-15:0) (SMP0062629, PW063584)

Organism: Homo sapiens
Category: Disease

Summary:
Cardiolipin (CL) is an important component of the inner mitochondrial membrane where it constitutes about 20% of the total lipid composition. It is essential for the optimal function of numerous enzymes that are involved in mitochondrial energy metabolism. (Wikipedia) Cardiolipin biosynthesis occurs mainly in the mitochondria, but there also exists an alternative synthesis route for CDP-diacylglycerol that takes place in the endoplasmic reticulum. This second route may supplement this pathway. All membrane-localized enzymes are coloured dark green in the image. First, dihydroxyacetone phosphate (or glycerone phosphate) from glycolysis is used by the cytosolic enzyme glycerol-3-phosphate dehydrogenase [NAD(+)] to synthesize sn-glycerol 3-phosphate. Second, the mitochondrial outer membrane enzyme glycerol-3-phosphate acyltransferase esterifies an acyl-group to the sn-1 position of sn-glycerol 3-phosphate to form 1-acyl-sn-glycerol 3-phosphate (lysophosphatidic acid or LPA). Third, the enzyme 1-acyl-sn-glycerol-3-phosphate acyltransferase converts LPA into phosphatidic acid (PA or 1,2-diacyl-sn-glycerol 3-phosphate) by esterifying an acyl-group to the sn-2 position of the glycerol backbone. PA is then transferred to the inner mitochondrial membrane to continue cardiolipin synthesis. Fourth, magnesium-dependent phosphatidate cytidylyltransferase catalyzes the conversion of PA into CDP-diacylglycerol. Fifth, CDP-diacylglycerol--glycerol-3-phosphate 3-phosphatidyltransferase synthesizes phosphatidylglycerophosphate (PGP). Sixth, phosphatidylglycerophosphatase and protein-tyrosine phosphatase dephosphorylates PGP to form phosphatidylglycerol (PG). Last, cardiolipin synthase catalyzes the synthesis of cardiolipin by transferring a phosphatidyl group from a second CDP-diacylglycerol to PG. It requires a divalent metal cation cofactor. Newly synthesized cardiolipins undergo remodeling, a process carried out by the enzyme tafazzin. A mutated tafazzin gene disrupts this post-synthetic remodeling and causes Barth syndrome (BTHS), an X-linked human disease (PMID: 16973164). BTHS patients seem to lack acyl specificity and consequently, many potential cardiolipin species can exist (PMID: 16226238).

Reactions and transport:
1. NADH + Dihydroxyacetone phosphate + Hydrogen Ion => NAD + Glycerol 3-phosphate; catalyst: Glycerol-3-phosphate dehydrogenase [NAD(+)], cytoplasmic (GPD1)
2. Isotetradecanoyl-CoA + Glycerol 3-phosphate => Coenzyme A + LPA(i-14:0/0:0); catalyst: Glycerol-3-phosphate acyltransferase 1, mitochondrial (GPAM)
3. LPA(i-14:0/0:0) + Isopentadecanoyl-CoA => Coenzyme A + PA(i-14:0/i-15:0); catalyst: 1-acyl-sn-glycerol-3-phosphate acyltransferase epsilon (AGPAT5)
4. Cytidine triphosphate + PA(i-14:0/i-15:0) => CDP-DG(i-14:0/i-15:0) + Pyrophosphate; catalyst: Phosphatidate cytidylyltransferase 2 (CDS2); EC 2.7.7.41
5. CDP-DG(i-14:0/i-15:0) + Glycerol 3-phosphate => PGP(i-14:0/i-15:0) + Cytidine monophosphate; catalyst: CDP-diacylglycerol--glycerol-3-phosphate 3-phosphatidyltransferase, mitochondrial (PGS1); EC 2.7.8.5
6. PGP(i-14:0/i-15:0) + Water => PG(i-14:0/i-15:0) + Phosphate; catalyst: Phosphatidylglycerophosphatase and protein-tyrosine phosphatase 1 (PTPMT1)
7. PG(i-14:0/i-15:0) + CDP-DG(18:2(9Z,11Z)/i-15:0) => Cytidine monophosphate + CL(i-14:0/i-15:0/18:2(9Z,11Z)/i-15:0); catalyst: Cardiolipin synthase (CRLS1)

Linked pathways:
Glycolysis via Dihydroxyacetone phosphate

Proteins:
Phosphatidate cytidylyltransferase 2 (CDS2, O95674); Cardiolipin synthase (CRLS1, Q9UJA2); CDP-diacylglycerol--glycerol-3-phosphate 3-phosphatidyltransferase, mitochondrial (PGS1, Q32NB8); Glycerol-3-phosphate acyltransferase 1, mitochondrial (GPAM, Q9HCL2); Glycerol-3-phosphate dehydrogenase [NAD(+)], cytoplasmic (GPD1, P21695); Phosphatidylglycerophosphatase and protein-tyrosine phosphatase 1 (PTPMT1, Q8WUK0); 1-acyl-sn-glycerol-3-phosphate acyltransferase epsilon (AGPAT5, Q9NUQ2)

Metabolites:
CDP-DG(18:2(9Z,11Z)/i-15:0); CDP-DG(i-14:0/i-15:0); CL(i-14:0/i-15:0/18:2(9Z,11Z)/i-15:0); Coenzyme A; Cytidine monophosphate; Cytidine triphosphate; Dihydroxyacetone phosphate; Glycerol 3-phosphate; Hydrogen Ion; Isopentadecanoyl-CoA; Isotetradecanoyl-CoA; LPA(i-14:0/0:0); NAD; NADH; PA(i-14:0/i-15:0); PG(i-14:0/i-15:0); PGP(i-14:0/i-15:0); Phosphate; Pyrophosphate; Water

References:
PMID 16678169, PMID 21173190, PMID 22409430, PMID 18238778, PMID 16460752, PMID 24549054, PMID 7772607, PMID 14702039, PMID 17974005